Pentose and glucuronate interconversions in Saccharomyces cerevisiae
Subsystem of Lu2019 - Genome scale metabolic model for Saccharomyces cerevisiae - yeastGEM8.5.0 (BioModels BIOMD0000001063), a genome-scale metabolic model of Saccharomyces cerevisiae. It holds 9 reactions and 6 genes.
The model assigns no subsystems; reactions are grouped by the KEGG pathway of their KEGG reaction, so a group may be only a fragment of its pathway.

reaction | equation | compartment | EC | gene rule | PMID
arabinose reductase | H+ + L-arabinose + NADPH => L-arabinitol + NADP(+) | cytoplasm | 1.1.1.-, 1.1.1.21 | GRE3 | -
L-arabinitol:NAD+ 4-oxidoreductase (L-xylulose-forming) | L-arabinitol + NAD => H+ + NADH + L-xylulose | cytoplasm | 1.1.1.12 | - | -
Xylitol:NADP+ 4-oxidoreductase (L-xylulose-forming) | H+ + NADPH + L-xylulose <=> NADP(+) + xylitol | cytoplasm | 1.1.1.10 | - | -
xylitol dehydrogenase (D-xyulose-forming) | NAD + xylitol => D-xylulose + H+ + NADH | cytoplasm | 1.1.1.9 | XYL2 | -
xylulokinase | ATP + D-xylulose => ADP + D-xylulose 5-phosphate + H+ | cytoplasm | 2.7.1.17 | XKS1 | -
ribulose 5-phosphate 3-epimerase | D-ribulose 5-phosphate <=> D-xylulose 5-phosphate | cytoplasm | 5.1.3.1 | RPE1 | 9032985
UTP-glucose-1-phosphate uridylyltransferase | D-glucose 1-phosphate + H+ + UTP <=> diphosphate + UDP-D-glucose | cytoplasm | 2.7.7.9 | YHL012W or UGP1 | 7588797
xylose reductase | D-xylose + H+ + NADPH => NADP(+) + xylitol | cytoplasm | 1.1.1.-, 1.1.1.21 | GRE3 | -
D-arabinitol:NAT 4-oxidoreductase | NAD + D-arabinitol => D-xylulose + H+ + NADH | cytoplasm | 1.1.1.11 | - | -

Genes: GRE3, RPE1, YHL012W, UGP1, XYL2, XKS1